Benzoate degradation in Clostridium thermocellum (strain ATCC 27405 / DSM 1237)
Subsystem of Path2Models BMID000000141509, a genome-scale metabolic model of Clostridium thermocellum (strain ATCC 27405 / DSM 1237). It holds 5 reactions and 6 genes.
The model assigns no subsystems; reactions are grouped by the KEGG pathway of their KEGG reaction, so a group may be only a fragment of its pathway. Arrows are two-way because the pipeline did not curate directions.

1. acetaldehyde:NAD+ oxidoreductase (CoA-acetylating), EC 1.2.1.10
   H(+) + NADH(2-) + acetyl-CoA(4-) <-> CoA + acetaldehyde + NAD(+)  (intracellular)
   Genes: adhE or MetaCyc_GIW8_2305_MONOMER

2. 4-Hydroxybenzoyl-CoA hydrolase, EC 3.1.2.23
   H2O + 4-hydroxybenzoyl-CoA(4-) <-> H(+) + CoA + 4-hydroxybenzoate  (intracellular)
   Genes: MetaCyc_GIW8_1310_MONOMER

3. Glutaconyl-1-CoA carboxy-lyase, EC 1.3.8.6, 4.1.1.70
   H(+) + trans-glutaconyl-CoA <-> CO(2) + crotonoyl-CoA(4-)  (intracellular)
   Genes: MetaCyc_GIW8_524_MONOMER

4. (S)-3-Hydroxybutanoyl-CoA hydro-lyase, EC 4.2.1.-, 4.2.1.116, 4.2.1.17, 4.2.1.55
   H2O + crotonoyl-CoA(4-) <-> (S)-3-hydroxybutanoyl-CoA(4-)  (intracellular)
   Genes: MetaCyc_GIW8_1603_MONOMER

5. R03966, EC 5.3.2.-, 5.3.2.6
   (3E)-2-oxohex-3-enedioate <-> (3E)-2-oxohex-3-enedioate  (intracellular)
   Genes: CTHE_RS03395

Genes: CTHE_RS03395, adhE, MetaCyc_GIW8_2305_MONOMER, MetaCyc_GIW8_1603_MONOMER, MetaCyc_GIW8_1310_MONOMER, MetaCyc_GIW8_524_MONOMER